MetaCyc:Inorganic Nitrogen Assimilation in an organism or community that the file does not name
Subsystem of Model Exported from COBRA Toolbox (emilpaulitz/PCM), a genome-scale metabolic model of an organism or community that the file does not name. It holds 3 reactions and 4 genes.

- alpha-Ketoglutarate, 2-Oxoglutarate + Glutamine + 2 H+, proton + 2 Reduced ferredoxin => 2 Glutamate + 2 Oxidized ferredoxin in the chloroplast. L-glutamate:ferredoxin oxidoreductase (transaminating) (EC 1.4.7.1), encoded by ATShahdara_2G39290 or ATShahdara_5G12990 or ATShahdara_5G52290.
- Adenosine 5-triphosphate + Ammonia + Glutamate => Adenosine 5-diphosphate + Orthophosphate + Glutamine + H+, proton in the chloroplast. Gln synthetase (EC 6.3.1.2), encoded by ATShahdara_5G35900.
- NADH + alpha-Ketoglutarate, 2-Oxoglutarate + Glutamine + H+, proton => NAD+ + 2 Glutamate in the chloroplast. L-glutamate:NAD+ oxidoreductase (transaminating) (EC 1.4.1.14), encoded by ATShahdara_5G52290.